Ethylbenzene degradation in Xylanimonas cellulosilytica (strain DSM 15894 / CECT 5975 / LMG 20990 / XIL07)
Subsystem of Path2Models BMID000000140395, a genome-scale metabolic model of Xylanimonas cellulosilytica (strain DSM 15894 / CECT 5975 / LMG 20990 / XIL07). It holds 2 reactions and 2 genes.
The model assigns no subsystems; reactions are grouped by the KEGG pathway of their KEGG reaction, so a group may be only a fragment of its pathway. Arrows are two-way because the pipeline did not curate directions.

reaction | equation | compartment | EC | gene rule | PMID
MNXR59866_i: R05506 | CoA + 3-oxo-3-phenylpropionyl-CoA <=> acetyl-CoA(4-) + benzoyl-CoA | intracellular | 2.3.1.-, 2.3.1.16 | Xcel_1892 | -
MNXR16109_i: R05440 | H(+) + NADH(2-) + ethylbenzene + dioxygen <=> cis-1,2-dihydro-3-ethylcatechol + NAD(+) | intracellular | 1.14.12.- | Xcel_1359 | -

Genes: Xcel_1892, Xcel_1359